Zymomonas_mobilis_subsp._mobilis_ZM4_SEED_model (yw595/SEED): Reactions with no subsystem (part 2 of 3)
Organism: Zymomonas mobilis subsp. mobilis ZM4 = ATCC 31821
456 reactions and 143 genes.

141. 8-methyl-trans-non-2-enoyl-ACP:NAD+ oxidoreductase (A-specific), EC 1.3.1.0
   NADH + H+ + 8-methyl-trans-non-2-enoyl-ACP -> NAD + 8-methyl-nonanoyl-ACP  (cytosol)
   Genes: peg.1587

142. 8-methyl-nonanoyl-ACP:malonyl-[acyl-carrier-protein] C-acyltransferase (decarboxylating), EC 2.3.1.0
   H+ + Malonyl-acyl-carrierprotein- + 8-methyl-nonanoyl-ACP -> CO2 + ACP + 10-methyl-3-oxo-undecanoyl-ACP  (cytosol)
   Genes: peg.1311

143. 10-methyl-3-oxo-undecanoyl-ACP:NADP+ oxidoreductase, EC 1.1.1.0
   NADPH + H+ + 10-methyl-3-oxo-undecanoyl-ACP <-> NADP + 10-methyl-3-hydroxy-undecanoyl-ACP  (cytosol)
   Genes: (peg.1358) or (peg.415)

144. 10-methyl-3-hydroxy-undecanoyl-ACP hydro-lyase, EC 4.2.1.0
   10-methyl-3-hydroxy-undecanoyl-ACP <-> H2O + 10-methyl-trans-undec-2-enoyl-ACP  (cytosol)
   Genes: peg.51

145. 10-methyl-trans-undec-2-enoyl-ACP:NAD+ oxidoreductase (A-specific), EC 1.3.1.0
   NADH + H+ + 10-methyl-trans-undec-2-enoyl-ACP -> NAD + 10-methyl-undecanoyl-ACP  (cytosol)
   Genes: peg.1587

146. 10-methyl-undecanoyl-ACP:malonyl-[acyl-carrier-protein] C-acyltransferase (decarboxylating), EC 2.3.1.0
   H+ + Malonyl-acyl-carrierprotein- + 10-methyl-undecanoyl-ACP -> CO2 + ACP + 12-methyl-3-oxo-tridecanoyl-ACP  (cytosol)
   Genes: peg.1311

147. 12-methyl-3-oxo-tridecanoyl-ACP:NADP+ oxidoreductase, EC 1.1.1.0
   NADPH + H+ + 12-methyl-3-oxo-tridecanoyl-ACP <-> NADP + 12-methyl-3-hydroxy-tridecanoyl-ACP  (cytosol)
   Genes: (peg.1358) or (peg.415)

148. 12-methyl-3-hydroxy-tridecanoyl-ACP hydro-lyase, EC 4.2.1.0
   12-methyl-3-hydroxy-tridecanoyl-ACP <-> H2O + 12-methyl-trans-tridec-2-enoyl-ACP  (cytosol)
   Genes: peg.51

149. 12-methyl-trans-tridec-2-enoyl-ACP:NAD+ oxidoreductase (A-specific), EC 1.3.1.0
   NADH + H+ + 12-methyl-trans-tridec-2-enoyl-ACP -> NAD + 12-methyl-tridecanoyl-ACP  (cytosol)
   Genes: peg.1587

150. 12-methyl-tridecanoyl-ACP:malonyl-[acyl-carrier-protein] C-acyltransferase (decarboxylating), EC 2.3.1.0
   H+ + Malonyl-acyl-carrierprotein- + 12-methyl-tridecanoyl-ACP -> CO2 + ACP + 14-methyl-3-oxo-pentadecanoyl-ACP  (cytosol)
   Genes: peg.1311

151. 14-methyl-3-oxo-pentadecanoyl-ACP:NADP+ oxidoreductase, EC 1.1.1.0
   NADPH + H+ + 14-methyl-3-oxo-pentadecanoyl-ACP <-> NADP + 14-methyl-3-hydroxy-pentadecanoyl-ACP  (cytosol)
   Genes: (peg.1358) or (peg.415)

152. 14-methyl-3-hydroxy-pentadecanoyl-ACP hydro-lyase, EC 4.2.1.0
   14-methyl-3-hydroxy-pentadecanoyl-ACP <-> H2O + 14-methyl-trans-pentadec-2-enoyl-ACP  (cytosol)
   Genes: peg.51

153. 14-methyl-trans-pentadec-2-enoyl-ACP:NAD+ oxidoreductase (A-specific), EC 1.3.1.0
   NADH + H+ + 14-methyl-trans-pentadec-2-enoyl-ACP -> NAD + 14-methyl-pentadecanoyl-ACP  (cytosol)
   Genes: peg.1587

154. glycerol-3-phosphate acyltransferase (C12:0), EC 2.3.1.15
   Glycerol-3-phosphate + Dodecanoyl-ACP -> ACP + 1-dodecanoyl-sn-glycerol 3-phosphate  (cytosol)
   Genes: peg.1312 and peg.388

155. Phosphatidylglycerol synthase (n-C16:1), EC 2.7.8.5
   Glycerol-3-phosphate + CDP-1,2-dihexadec-9-enoylglycerol <-> CMP + Phosphatidylglycerophosphate dihexadec-9-enoyl  (cytosol)
   Genes: peg.592

156. glycerol-3-phosphate acyltransferase (C18:0), EC 2.3.1.15
   Glycerol-3-phosphate + Octadecanoyl-ACP -> ACP + 1-octadecanoyl-sn-glycerol 3-phosphate  (cytosol)
   Genes: peg.1312 and peg.388

157. glycerol-3-phosphate acyltransferase (C14:0), EC 2.3.1.15
   Glycerol-3-phosphate + Myristoyl-ACP -> ACP + 1-tetradecanoyl-sn-glycerol 3-phosphate  (cytosol)
   Genes: peg.1312 and peg.388

158. anteisopentadecanoyl-CDPdiacylglycerol:sn-glycerol-3-phosphate 3-phosphatidyltransferase, EC 2.7.8.5
   Glycerol-3-phosphate + CDP-1,2-dianteisopentadecanoylglycerol <-> CMP + Dianteisopentadecanoylphosphatidylglycerophosphate  (cytosol)
   Genes: peg.592

159. Phosphatidylglycerol synthase (n-C18:1), EC 2.7.8.5
   Glycerol-3-phosphate + CDP-1,2-dioctadec-11-enoylglycerol <-> CMP + Phosphatidylglycerophosphate dioctadec-11-enoyl  (cytosol)
   Genes: peg.592

160. Phosphatidylglycerol synthase (n-C14:0), EC 2.7.8.5
   Glycerol-3-phosphate + CDP-1,2-ditetradecanoylglycerol <-> CMP + Phosphatidylglycerophosphate ditetradecanoyl  (cytosol)
   Genes: peg.592

161. isohexadecanoyl-CDPdiacylglycerol:sn-glycerol-3-phosphate 3-phosphatidyltransferase, EC 2.7.8.5
   Glycerol-3-phosphate + CDP-1,2-diisohexadecanoylglycerol <-> CMP + Diisohexadecanoylphosphatidylglycerophosphate  (cytosol)
   Genes: peg.592

162. Phosphatidylglycerol synthase (n-C12:0), EC 2.7.8.5
   Glycerol-3-phosphate + CDP-1,2-didodecanoylglycerol <-> CMP + Phosphatidylglycerophosphate didodecanoyl  (cytosol)
   Genes: peg.592

163. isotetradecanoyl-CDPdiacylglycerol:sn-glycerol-3-phosphate 3-phosphatidyltransferase, EC 2.7.8.5
   Glycerol-3-phosphate + CDP-1,2-diisotetradecanoylglycerol <-> CMP + Diisotetradecanoylphosphatidylglycerophosphate  (cytosol)
   Genes: peg.592

164. glycerol-3-phosphate acyltransferase (C16:1), EC 2.3.1.15
   Glycerol-3-phosphate + Hexadecenoyl-ACP -> ACP + 1-hexadec-9-enoyl-sn-glycerol 3-phosphate  (cytosol)
   Genes: peg.1312 and peg.388

165. isopentadecanoyl-CDPdiacylglycerol:sn-glycerol-3-phosphate 3-phosphatidyltransferase, EC 2.7.8.5
   Glycerol-3-phosphate + CDP-1,2-diisopentadecanoylglycerol <-> CMP + Diisopentadecanoylphosphatidylglycerophosphate  (cytosol)
   Genes: peg.592

166. Phosphatidylglycerol synthase (n-C14:1), EC 2.7.8.5
   Glycerol-3-phosphate + CDP-1,2-ditetradec-7-enoylglycerol <-> CMP + Phosphatidylglycerophosphate ditetradec-7-enoyl  (cytosol)
   Genes: peg.592

167. glycerol-3-phosphate acyltransferase (C18:1), EC 2.3.1.15
   Glycerol-3-phosphate + Octadecenoyl-ACP -> ACP + 1-octadec-11-enoyl-sn-glycerol 3-phosphate  (cytosol)
   Genes: peg.1312 and peg.388

168. glycerol-3-phosphate acyltransferase (C16:0), EC 2.3.1.15
   Glycerol-3-phosphate + Palmitoyl-ACP -> ACP + 1-hexadecanoyl-sn-glycerol 3-phosphate  (cytosol)
   Genes: peg.1312 and peg.388

169. Phosphatidylglycerol synthase (n-C16:0), EC 2.7.8.5
   Glycerol-3-phosphate + CDP-1,2-dihexadecanoylglycerol <-> CMP + Phosphatidylglycerophosphate dihexadecanoyl  (cytosol)
   Genes: peg.592

170. isoheptadecanoyl-CDPdiacylglycerol-serine O-phosphatidyltransferase, EC 2.7.8.8
   L-Serine + CDP-1,2-diisoheptadecanoylglycerol -> CMP + H+ + Diisoheptadecanoylphosphatidylserine  (cytosol)
   Genes: peg.352

171. isoheptadecanoyl-phosphatidylserine decarboxylase, EC 4.1.1.65
   2 H+ + Diisoheptadecanoylphosphatidylserine <-> CO2 + Diisoheptadecanoylphosphatidylethanolamine  (cytosol)
   Genes: peg.353

172. Acyl-[acyl-carrier-protein]:malonyl-[acyl-carrier-protein], EC 2.3.1.41
   H+ + Malonyl-acyl-carrierprotein- + Acetyl-ACP -> CO2 + Acetoacetyl-ACP + ACP  (cytosol)
   Genes: peg.1311

173. Ammonia transport via diffusion
   NH3 [extracellular] <-> NH3 [cytosol]
   Genes: peg.842

174. Dipeptide transport via ABC system (met-ala), EC 3.A.1.5.-
   H2O [cytosol] + ATP [cytosol] + met-L-ala-L [extracellular] -> ADP [cytosol] + Phosphate [cytosol] + H+ [cytosol] + met-L-ala-L [cytosol]
   Genes: peg.1820

175. aminopeptidase
   H2O + H+ + met-L-ala-L <-> L-Alanine + L-Methionine  (cytosol)
   Genes: (peg.121) or (peg.1538) or (peg.182) or (peg.184)

176. aminopeptidase
   H2O + ala-L-Thr-L <-> L-Alanine + L-Threonine  (cytosol)
   Genes: (peg.121) or (peg.1538) or (peg.182) or (peg.184)

177. aminopeptidase, EC 3.4.13.18
   H2O + Ala-Leu <-> L-Alanine + L-Leucine  (cytosol)
   Genes: (peg.121) or (peg.1538) or (peg.182) or (peg.184)

178. aminopeptidase, EC 3.4.13.18
   H2O + Ala-His <-> L-Alanine + L-Histidine  (cytosol)
   Genes: (peg.121) or (peg.1538) or (peg.182) or (peg.184)

179. aminopeptidase, EC 3.4.13.18
   H2O + Ala-Gln <-> L-Alanine + L-Glutamine  (cytosol)
   Genes: (peg.121) or (peg.1538) or (peg.182) or (peg.184)

180. aminopeptidase, EC 3.4.13.18
   H2O + L-alanylglycine <-> Glycine + L-Alanine  (cytosol)
   Genes: (peg.121) or (peg.1538) or (peg.182) or (peg.184)

181. Gly-Try aminopeptidase, EC 3.4.11.2
   H2O + Gly-Tyr <-> Glycine + L-Tyrosine  (cytosol)
   Genes: (peg.121) or (peg.1538) or (peg.182) or (peg.184)

182. Gly-Phe aminopeptidase, EC 3.4.11.2
   H2O + Gly-Phe <-> Glycine + L-Phenylalanine  (cytosol)
   Genes: (peg.121) or (peg.1538) or (peg.182) or (peg.184)

183. aminopeptidase, EC 3.4.13.18
   H2O + gly-asp-L <-> Glycine + L-Aspartate  (cytosol)
   Genes: (peg.121) or (peg.1538) or (peg.182) or (peg.184)

184. Gly-Leu aminopeptidase, EC 3.4.11.2
   H2O + Gly-Leu <-> Glycine + L-Leucine  (cytosol)
   Genes: (peg.121) or (peg.1538) or (peg.182) or (peg.184)

185. aminopeptidase, EC 3.4.13.18
   H2O + Gly-Met <-> Glycine + L-Methionine  (cytosol)
   Genes: (peg.121) or (peg.1538) or (peg.182) or (peg.184)

186. Gly-Cys aminopeptidase, EC 3.4.11.2
   H2O + Gly-Cys <-> Glycine + L-Cysteine  (cytosol)
   Genes: (peg.121) or (peg.1538) or (peg.182) or (peg.184)

187. aminopeptidase
   H2O + gly-glu-L <-> L-Glutamate + Glycine  (cytosol)
   Genes: (peg.121) or (peg.1538) or (peg.182) or (peg.184)

188. GLUt4i
   L-Glutamate [extracellular] + Na+_Na [extracellular] <-> L-Glutamate [cytosol] + Na+_Na [cytosol]
   Genes: peg.1074

189. (5-Glutamyl)-peptide:amino-acid 5-glutamyltransferase, EC 2.3.2.2
   L-Glutamate + H+ + L-3-Cyanoalanine -> H2O + CO2 + gamma-Glutamyl-3-aminopropiononitrile  (cytosol)
   Genes: peg.225

190. glutathione hydralase (periplasmic), EC 2.3.2.2
   H2O + GSH <-> L-Glutamate + Cys-Gly  (cytosol)
   Genes: peg.225

191. (5-Glutamyl)-peptide:amino-acid 5-glutamyltransferase, EC 2.3.2.2
   L-Glutamate + L-3-Cyanoalanine <-> H2O + gamma-Glutamyl-beta-cyanoalanine  (cytosol)
   Genes: peg.225

192. aminopeptidase
   H2O + ala-L-glu-L <-> L-Glutamate + L-Alanine  (cytosol)
   Genes: (peg.121) or (peg.1538) or (peg.182) or (peg.184)

193. 4-Hydroxy-L-glutamate:2-oxoglutarate aminotransferase, EC 2.6.1.23
   2-Oxoglutarate + 4-Hydroxy-L-glutamate <-> L-Glutamate + 4-Hydroxy-2-oxoglutarate  (cytosol)
   Genes: (peg.1622) or (peg.1775) or (peg.838)

194. 10-Formyltetrahydrofolate:L-glutamate ligase (ADP-forming), EC 6.3.2.12
   ATP + L-Glutamate + 10-Formyltetrahydrofolate -> ADP + Phosphate + H+ + 10-Formyl-THF-L-glutamate  (cytosol)
   Genes: peg.1078

195. N-Succinyl-L-2,6-diaminoheptanedioate:2-ocoglytarate, EC 2.6.1.17
   2-Oxoglutarate + N-Succinyl-L-2,6-diaminopimelate <-> L-Glutamate + N-Succinyl-L-2-amino-6-oxopimelate  (cytosol)
   Genes: GAPFILLING

196. aminopeptidase, EC 3.4.13.18
   H2O + ala-L-asp-L <-> L-Alanine + L-Aspartate  (cytosol)
   Genes: (peg.121) or (peg.1538) or (peg.182) or (peg.184)

197. UDP-N-acetylmuramate:L-alanine ligase (ADP-forming), EC 6.3.2.8
   ATP + L-Alanine + UDP-MurNAc -> ADP + Phosphate + H+ + UDP-N-acetylmuramoyl-L-alanine  (cytosol)
   Genes: peg.1564

198. UDP-N-acetylmuramoyl-L-alanine:D-glutamate ligase(ADP-forming), EC 6.3.2.9
   ATP + D-Glutamate + UDP-N-acetylmuramoyl-L-alanine -> ADP + Phosphate + H+ + UDP-N-acetylmuramoyl-L-alanyl-D-glutamate  (cytosol)
   Genes: peg.1561

199. L-Valine:pyruvate aminotransferase, EC 2.6.1.66
   Pyruvate + L-Valine <-> L-Alanine + 3-Methyl-2-oxobutanoate  (cytosol)
   Genes: GAPFILLING

200. L-Alanine:glyoxylate aminotransferase, EC 2.6.1.44
   L-Alanine + Glyoxalate <-> Pyruvate + Glycine  (cytosol)
   Genes: AUTOCOMPLETION

201. D-lactate dehydrogenase, EC 1.1.-.-, 1.1.2.4, 1.1.5.-
   D-Lactate + Ubiquinone-8 <-> Pyruvate + Ubiquinol-8  (cytosol)
   Genes: peg.752

202. Phosphoenolpyruvate:glycerone phosphotransferase, EC 2.7.1.121
   Phosphoenolpyruvate + Glycerone <-> Pyruvate + Glycerone-phosphate  (cytosol)
   Genes: peg.164 and peg.494

203. maltose transport via PEP:Pyr PTS
   Phosphoenolpyruvate [cytosol] + Maltose [extracellular] <-> Pyruvate [cytosol] + maltose-6-phosphate [cytosol]
   Genes: peg.164 and peg.494

204. N-Acetyl-D-glucosamine transport via PEP:Pyr PTS
   Phosphoenolpyruvate [cytosol] + N-Acetyl-D-glucosamine [extracellular] <-> Pyruvate [cytosol] + N-Acetyl-D-glucosamine 6-phosphate [cytosol]
   Genes: peg.164 and peg.494

205. Galactitol transport via PEP:Pyr PTS
   Phosphoenolpyruvate [cytosol] + Dulcose [extracellular] <-> Pyruvate [cytosol] + Galactitol 1-phosphate [cytosol]
   Genes: peg.164 and peg.494

206. Fructose transport via PEP:Pyr PTS (f6p generating)
   Phosphoenolpyruvate [cytosol] + D-Fructose [extracellular] <-> Pyruvate [cytosol] + D-fructose-6-phosphate [cytosol]
   Genes: peg.164 and peg.494

207. D-mannose transport via PEP:Pyr PTS
   Phosphoenolpyruvate [cytosol] + D-Mannose [extracellular] <-> Pyruvate [cytosol] + D-mannose-6-phosphate [cytosol]
   Genes: peg.164 and peg.494

208. D-glucosamine transport via PEP:Pyr PTS
   Phosphoenolpyruvate [cytosol] + GLUM [extracellular] <-> Pyruvate [cytosol] + D-Glucosamine phosphate [cytosol]
   Genes: peg.164 and peg.494

209. N-acetyl-D-mannosamine transport via PTS
   Phosphoenolpyruvate [cytosol] + N-Acetyl-D-mannosamine [extracellular] <-> Pyruvate [cytosol] + N-Acetylmannosamine 6-phosphate [cytosol]
   Genes: peg.164 and peg.494

210. mannitol transport via PEP:Pyr PTS
   Phosphoenolpyruvate [cytosol] + D-Mannitol [extracellular] <-> Pyruvate [cytosol] + D-mannitol-1-phosphate [cytosol]
   Genes: peg.164 and peg.494

211. sucrose transport via PEP:Pyr PTS
   Phosphoenolpyruvate [cytosol] + Sucrose [extracellular] <-> Pyruvate [cytosol] + 6-Phosphosucrose [cytosol]
   Genes: peg.164 and peg.494

212. Glucose-phosphotransferase (PTS) system
   D-Glucose [extracellular] + Phosphoenolpyruvate [cytosol] <-> Pyruvate [cytosol] + D-glucose-6-phosphate [cytosol]
   Genes: peg.164 and peg.494

213. D-fructose transport via PEP:Pyr PTS
   Phosphoenolpyruvate [cytosol] + D-Fructose [extracellular] <-> Pyruvate [cytosol] + D-fructose-1-phosphate [cytosol]
   Genes: peg.164 and peg.494

214. trehalose transport via PEP:Pyr PTS, EC 2.7.1.69
   Phosphoenolpyruvate [cytosol] + TRHL [extracellular] <-> Pyruvate [cytosol] + Trehalose 6-phosphate [cytosol]
   Genes: peg.164 and peg.494

215. D-sorbitol transport via PEP:Pyr PTS
   Phosphoenolpyruvate [cytosol] + Sorbitol [extracellular] <-> Pyruvate [cytosol] + Sorbitol 6-phosphate [cytosol]
   Genes: peg.164 and peg.494

216. alpha-D-Glucose 6-phosphate ketol-isomerase, EC 5.1.3.15
   D-glucose-6-phosphate <-> beta-D-Glucose 6-phosphate  (cytosol)
   Genes: peg.405

217. alpha-D-Glucose 1-phosphate 1,6-phosphomutase, EC 5.4.2.5
   Glucose-1-phosphate <-> D-glucose-6-phosphate  (cytosol)
   Genes: GAPFILLING

218. Glycerone phosphate phosphohydrolase (alkaline optimum), EC 3.1.3.1
   H2O + Glycerone-phosphate -> Phosphate + H+ + Glycerone  (cytosol)
   Genes: peg.1776

219. membrane alanyl aminopeptidase, EC 3.4.11.2
   H2O + Cys-Gly <-> Glycine + L-Cysteine  (cytosol)
   Genes: (peg.121) or (peg.1538) or (peg.182) or (peg.184)

220. aminopeptidase, EC 3.4.13.18
   H2O + Gly-Gln <-> Glycine + L-Glutamine  (cytosol)
   Genes: (peg.121) or (peg.1538) or (peg.182) or (peg.184)

221. aminopeptidase
   H2O + gly-asn-L <-> Glycine + L-Asparagine  (cytosol)
   Genes: (peg.121) or (peg.1538) or (peg.182) or (peg.184)

222. Carbon-dioxide:L-glutamine amido-ligase (ADP-forming,, EC 6.3.5.5
   H2O + 2 ATP + L-Glutamine + H2CO3 -> 2 ADP + Phosphate + L-Glutamate + H+ + Carbamoylphosphate  (cytosol)
   Genes: peg.1247 and peg.1248

223. Carbamoyl-phosphate:L-aspartate carbamoyltransferase, EC 2.1.3.2
   L-Aspartate + Carbamoylphosphate -> Phosphate + 2 H+ + N-Carbamoyl-L-aspartate  (cytosol)
   Genes: peg.1523

224. (S)-Dihydroorotate amidohydrolase, EC 3.5.2.3
   H2O + S-Dihydroorotate <-> H+ + N-Carbamoyl-L-aspartate  (cytosol)
   Genes: (peg.1524) or (peg.1584)

225. L-Cysteine L-homocysteine-lyase (deaminating), EC 4.4.1.1
   H2O + L-Cysteine -> NH3 + Pyruvate + H2S  (cytosol)
   Genes: peg.823

226. thiazole phosphate synthesis
   ATP + L-Tyrosine + L-Cysteine + 1-deoxy-D-xylulose5-phosphate -> H2O + CO2 + PPi + AMP + L-Alanine + 4-Methyl-5--2-phosphoethyl-thiazole + 4-Hydroxy-benzylalcohol  (cytosol)
   Genes: (peg.1234 and peg.1660 and peg.1661) or (peg.1234 and peg.1860) or (peg.1234 and peg.1983) or (peg.1234 and peg.923)

227. L-Aspartic acid:oxygen oxidoreductase (deaminating), EC 1.4.3.2
   H2O + O2 + L-Aspartate -> NH3 + H2O2 + Oxaloacetate  (cytosol)
   Genes: peg.640

228. L-Aspartate 1-carboxy-lyase, EC 4.1.1.15
   L-Aspartate + H+ -> CO2 + beta-Alanine  (cytosol)
   Genes: GAPFILLING

229. Proton sodium antiport
   H+ [cytosol] + Na+_Na [extracellular] <-> H+ [extracellular] + Na+_Na [cytosol]
   Genes: peg.615

230. Dipeptide transport via ABC system (gly-asp), EC 3.6.3.23
   H2O [cytosol] + ATP [cytosol] + gly-asp-L [extracellular] -> ADP [cytosol] + Phosphate [cytosol] + H+ [cytosol] + gly-asp-L [cytosol]
   Genes: peg.1820

231. cysteate transport via ABC system
   H2O [cytosol] + ATP [cytosol] + L-Cysteate [extracellular] -> ADP [cytosol] + Phosphate [cytosol] + H+ [cytosol] + L-Cysteate [cytosol]
   Genes: peg.456 and peg.457 and peg.458

232. Mercury (Hg+2) ABC transporter
   H2O [cytosol] + ATP [cytosol] + Hg2+ [cytosol] -> ADP [cytosol] + Phosphate [cytosol] + H+ [cytosol] + Hg2+ [extracellular]
   Genes: peg.1717

233. butanesulfonate transport via ABC system
   H2O [cytosol] + ATP [cytosol] + butanesulfonate [extracellular] -> ADP [cytosol] + Phosphate [cytosol] + H+ [cytosol] + butanesulfonate [cytosol]
   Genes: peg.456 and peg.457 and peg.458

234. Dipeptide transport via ABC system (ala-leu), EC 3.6.3.23, 3.A.1.5.-
   H2O [cytosol] + ATP [cytosol] + Ala-Leu [extracellular] -> ADP [cytosol] + Phosphate [cytosol] + H+ [cytosol] + Ala-Leu [cytosol]
   Genes: peg.1820

235. sulfate transport in via proton symport, EC 2.A.53.-.-
   Sulfate [extracellular] + H+ [extracellular] <-> Sulfate [cytosol] + H+ [cytosol]
   Genes: peg.1042

236. Sulfate adenyltransferase, EC 2.7.7.4
   H2O + ATP + GTP + Sulfate <-> Phosphate + PPi + GDP + APS  (cytosol)
   Genes: peg.500 and peg.501

237. ATP:GTP 3'-pyrophosphotransferase, EC 2.7.6.5
   ATP + GTP <-> AMP + Guanosine 5'-triphosphate,3'-diphosphate  (cytosol)
   Genes: peg.582

238. magnesium transport in/out via permease (no H+), EC 1.A.35.-.-
   Mg_Mg [extracellular] -> Mg_Mg [cytosol]
   Genes: peg.1502

239. 2,3-Dihydroxy-3-methylbutanoate:NADP+ oxidoreductase (isomerizing), EC 1.1.1.86
   NADPH + H+ + ALCTT <-> NADP + 2,3-Dihydroxy-isovalerate  (cytosol)
   Genes: peg.46

240. Gly-Cys ABC transporters, EC 3.A.1.5.-
   H2O [cytosol] + ATP [cytosol] + Gly-Cys [extracellular] -> ADP [cytosol] + Phosphate [cytosol] + Gly-Cys [cytosol]
   Genes: peg.1820

241. hexanesulfonate transport via ABC system
   H2O [cytosol] + ATP [cytosol] + hexanesulfonate [extracellular] -> ADP [cytosol] + Phosphate [cytosol] + H+ [cytosol] + hexanesulfonate [cytosol]
   Genes: peg.456 and peg.457 and peg.458

242. CDP-diacylglycerol synthetase (n-C14:1), EC 2.7.7.41
   CTP + 1,2-ditetradec-7-enoyl-sn-glycerol 3-phosphate <-> PPi + CDP-1,2-ditetradec-7-enoylglycerol  (cytosol)
   Genes: peg.344

243. Phosphatidylserine syntase (n-C14:1), EC 2.7.8.8
   L-Serine + CDP-1,2-ditetradec-7-enoylglycerol -> CMP + H+ + phosphatidylserine ditetradec-7-enoyl  (cytosol)
   Genes: peg.352

244. Phosphatidylserine decarboxylase (n-C14:1), EC 4.1.1.65
   2 H+ + phosphatidylserine ditetradec-7-enoyl <-> CO2 + phosphatidylethanolamine ditetradec-7-enoyl  (cytosol)
   Genes: peg.353

245. L-methionine R-oxide transport via ABC system
   H2O [cytosol] + ATP [cytosol] + L-methionine R-oxide [extracellular] -> ADP [cytosol] + Phosphate [cytosol] + H+ [cytosol] + L-methionine R-oxide [cytosol]
   Genes: peg.1855

246. iron (III) dicitrate transport via ABC system
   H2O [cytosol] + ATP [cytosol] + 2 Citrate [extracellular] + fe3 [extracellular] -> ADP [cytosol] + Phosphate [cytosol] + H+ [cytosol] + 2 Citrate [cytosol] + fe3 [cytosol]
   Genes: (peg.1996) or (peg.725 and peg.726)

247. Undecaprenyl-diphospho-N-acetylmuramoyl-(N-acetylglucosamine)-, EC 6.3.1.2
   ATP + NH3 + Undecaprenyl-diphospho-N-acetylmuramoyl-(N-acetylglucosamine)-L-alanyl-D-glutamyl-L-lysyl-D-alanyl-D-alanine -> ADP + Phosphate + H+ + Undecaprenyl-diphospho-N-acetylmuramoyl-(N-acetylglucosamine)-L-alanyl-D-glutaminyl-L-lysyl-D-alanyl-D-alanine  (cytosol)
   Genes: peg.989

248. Hypoxanthine ion-coupled transport
   H+ [extracellular] + HYXN [extracellular] <-> H+ [cytosol] + HYXN [cytosol]
   Genes: peg.1807

249. Dipeptide transport via ABC system (ala-gly), EC 3.6.3.23, 3.A.1.5.-
   H2O [cytosol] + ATP [cytosol] + L-alanylglycine [extracellular] -> ADP [cytosol] + Phosphate [cytosol] + H+ [cytosol] + L-alanylglycine [cytosol]
   Genes: peg.1820

250. NCAIR synthetase and NCAIR mutase
   ATP + H2CO3 + AIR -> ADP + Phosphate + H+ + 5'-Phosphoribosyl-4-carboxy-5-aminoimidazole  (cytosol)
   Genes: peg.256 and peg.257

251. ATP synthase (four protons for one ATP), EC 3.6.3.14, 7.1.2.2
   ADP [cytosol] + Phosphate [cytosol] + 4 H+ [extracellular] <-> H2O [cytosol] + ATP [cytosol] + 3 H+ [cytosol]
   Genes: peg.1163 and peg.1164 and peg.1167 and peg.734 and peg.735 and peg.736 and peg.737 and peg.738

252. L-Lysine carboxy-lyase, EC 4.1.1.18
   L-Lysine + H+ -> CO2 + Cadaverine  (cytosol)
   Genes: peg.1858

253. MOPS transport via ABC system
   H2O [cytosol] + ATP [cytosol] + MOPS [extracellular] -> ADP [cytosol] + Phosphate [cytosol] + H+ [cytosol] + MOPS [cytosol]
   Genes: peg.456 and peg.457 and peg.458

254. O-Phospho-4-hydroxy-L-threonine phospho-lyase (adding water), EC 4.2.3.1
   H2O + 4-(Phosphonooxy)-threonine -> Phosphate + H+ + 4-Hydroxy-L-threonine  (cytosol)
   Genes: peg.1303

255. SERt2, EC 2.A.42.-.-
   L-Serine [extracellular] + H+ [extracellular] <-> L-Serine [cytosol] + H+ [cytosol]
   Genes: peg.302

256. Phosphatidylserine syntase (n-C14:0), EC 2.7.8.8
   L-Serine + CDP-1,2-ditetradecanoylglycerol -> CMP + H+ + phosphatidylserine ditetradecanoyl  (cytosol)
   Genes: peg.352

257. Phosphatidylserine decarboxylase (n-C14:0), EC 4.1.1.65
   2 H+ + phosphatidylserine ditetradecanoyl <-> CO2 + phosphatidylethanolamine ditetradecanoyl  (cytosol)
   Genes: peg.353

258. anteisopentadecanoyl-CDPdiacylglycerol-serine O-phosphatidyltransferase, EC 2.7.8.8
   L-Serine + CDP-1,2-dianteisopentadecanoylglycerol -> CMP + H+ + Dianteisopentadecanoylphosphatidylserine  (cytosol)
   Genes: peg.352

259. anteisopentadecanoyl-phosphatidylserine decarboxylase, EC 4.1.1.65
   2 H+ + Dianteisopentadecanoylphosphatidylserine <-> CO2 + Dianteisopentadecanoylphosphatidylethanolamine  (cytosol)
   Genes: peg.353

260. isotetradecanoyl-CDPdiacylglycerol-serine O-phosphatidyltransferase, EC 2.7.8.8
   L-Serine + CDP-1,2-diisotetradecanoylglycerol -> CMP + H+ + Diisotetradecanoylphosphatidylserine  (cytosol)
   Genes: peg.352

261. isotetradecanoyl-phosphatidylserine decarboxylase, EC 4.1.1.65
   2 H+ + Diisotetradecanoylphosphatidylserine <-> CO2 + Diisotetradecanoylphosphatidylethanolamine  (cytosol)
   Genes: peg.353

262. Phosphatidylserine syntase (n-C18:1), EC 2.7.8.8
   L-Serine + CDP-1,2-dioctadec-11-enoylglycerol -> CMP + H+ + phosphatidylserine dioctadec-11-enoyl  (cytosol)
   Genes: peg.352

263. Phosphatidylserine decarboxylase (n-C18:1), EC 4.1.1.65
   2 H+ + phosphatidylserine dioctadec-11-enoyl <-> CO2 + phosphatidylethanolamine dioctadec-11-enoyl  (cytosol)
   Genes: peg.353

264. Phosphatidylserine syntase (n-C16:0), EC 2.7.8.8
   L-Serine + CDP-1,2-dihexadecanoylglycerol -> CMP + H+ + phosphatidylserine dihexadecanoyl  (cytosol)
   Genes: peg.352

265. Phosphatidylserine decarboxylase (n-C16:0), EC 4.1.1.65
   2 H+ + phosphatidylserine dihexadecanoyl <-> CO2 + phosphatidylethanolamine dihexadecanoyl  (cytosol)
   Genes: peg.353

266. Phosphatidylserine syntase (n-C16:1), EC 2.7.8.8
   L-Serine + CDP-1,2-dihexadec-9-enoylglycerol -> CMP + H+ + phosphatidylserine dihexadec-9-enoyl  (cytosol)
   Genes: peg.352

267. Phosphatidylserine decarboxylase (n-C16:1), EC 4.1.1.65
   2 H+ + phosphatidylserine dihexadec-9-enoyl <-> CO2 + phosphatidylethanolamine dihexadec-9enoyl  (cytosol)
   Genes: peg.353

268. isohexadecanoyl-CDPdiacylglycerol-serine O-phosphatidyltransferase, EC 2.7.8.8
   L-Serine + CDP-1,2-diisohexadecanoylglycerol -> CMP + H+ + Diisohexadecanoylphosphatidylserine  (cytosol)
   Genes: peg.352

269. isohexadecanoyl-phosphatidylserine decarboxylase, EC 4.1.1.65
   2 H+ + Diisohexadecanoylphosphatidylserine <-> CO2 + Diisohexadecanoylphosphatidylethanolamine  (cytosol)
   Genes: peg.353

270. isopentadecanoyl-CDPdiacylglycerol-serine O-phosphatidyltransferase, EC 2.7.8.8
   L-Serine + CDP-1,2-diisopentadecanoylglycerol -> CMP + H+ + Diisopentadecanoylphosphatidylserine  (cytosol)
   Genes: peg.352

271. isopentadecanoyl-phosphatidylserine decarboxylase, EC 4.1.1.65
   2 H+ + Diisopentadecanoylphosphatidylserine <-> CO2 + Diisopentadecanoylphosphatidylethanolamine  (cytosol)
   Genes: peg.353

272. Phosphatidylserine syntase (n-C12:0), EC 2.7.8.8
   L-Serine + CDP-1,2-didodecanoylglycerol -> CMP + H+ + phosphatidylserine didodecanoyl  (cytosol)
   Genes: peg.352

273. Phosphatidylserine decarboxylase (n-C12:0), EC 4.1.1.65
   2 H+ + phosphatidylserine didodecanoyl <-> CO2 + phosphatidylethanolamine didodecanoyl  (cytosol)
   Genes: peg.353

274. Guanosine-3',5'-bis(diphosphate) 3'-pyrophosphohydrolase, EC 3.1.7.2
   H2O + Guanosine 3',5'-bis(diphosphate) -> PPi + GDP  (cytosol)
   Genes: peg.582

275. Cob(1)alamin transport via ABC system, EC 3.6.3.33
   H2O [cytosol] + ATP [cytosol] + Cbl [extracellular] -> ADP [cytosol] + Phosphate [cytosol] + H+ [cytosol] + Cbl [cytosol]
   Genes: peg.1817

276. isohexadecanoyl-phosphatidate cytidylyltransferase, EC 2.7.7.41
   CTP + 1,2-diisohexadecanoyl-sn-glycerol 3-phosphate <-> PPi + CDP-1,2-diisohexadecanoylglycerol  (cytosol)
   Genes: peg.344

277. fatty-acid--CoA ligase (octadecanoate), EC 6.2.1.3
   ATP + CoA + H+ + ocdca -> PPi + AMP + strcoa  (cytosol)
   Genes: peg.1200

278. cytochrome oxidase bo3 (ubiquinol-8: 2.5 protons)
   0.5 O2 [cytosol] + 2.5 H+ [cytosol] + Ubiquinol-8 [cytosol] -> H2O [cytosol] + 2.5 H+ [extracellular] + Ubiquinone-8 [cytosol]
   Genes: peg.1794 and peg.1795

279. CDP-diacylglycerol synthetase (n-C14:0), EC 2.7.7.41
   CTP + 1,2-ditetradecanoyl-sn-glycerol 3-phosphate <-> PPi + CDP-1,2-ditetradecanoylglycerol  (cytosol)
   Genes: peg.344

280. Fe(III)dicitrate-ABC transport, EC 3.6.3.34, 7.2.2.r
   H2O [cytosol] + ATP [cytosol] + Fe(III)dicitrate [extracellular] -> ADP [cytosol] + Phosphate [cytosol] + H+ [cytosol] + Fe(III)dicitrate [cytosol]
   Genes: (peg.1996) or (peg.725)

281. methanesulfonate transport via ABC system
   H2O [cytosol] + ATP [cytosol] + methanesulfonate [extracellular] -> ADP [cytosol] + Phosphate [cytosol] + H+ [cytosol] + methanesulfonate [cytosol]
   Genes: peg.456 and peg.457 and peg.458

282. ZN2t4
   Zn2+ [cytosol] + H+ [extracellular] + K+ [extracellular] <-> Zn2+ [extracellular] + H+ [cytosol] + K+ [cytosol]
   Genes: peg.1668

283. Orthophosphate-ABC transport, EC 3.6.3.27, 3.A.1.7.-, 7.3.2.1
   H2O [cytosol] + ATP [cytosol] + Phosphate [extracellular] <-> ADP [cytosol] + 2 Phosphate [cytosol] + H+ [cytosol]
   Genes: peg.1920 and peg.1921 and peg.1923 and peg.1922

284. 3-Oxooctodecanoyl-ACP:malonyl-[acyl-carrier-protein] C-acyltransferase (decarboxylating), EC 2.3.1.0
   H+ + hexadecanoyl-acp + Malonyl-acyl-carrierprotein- -> CO2 + ACP + 3-Oxooctodecanoyl-ACP  (cytosol)
   Genes: peg.1311

285. 3-Hydroxyoctodecanoyl-ACP:NADP+ oxidoreductase, EC 1.1.1.0
   NADPH + H+ + 3-Oxooctodecanoyl-ACP <-> NADP + 3-Hydroxyoctodecanoyl-ACP  (cytosol)
   Genes: (peg.1358) or (peg.415)

286. trans-Octodec-2-enoyl-ACP hydro-lyase, EC 4.2.1.0
   3-Hydroxyoctodecanoyl-ACP <-> H2O + trans-Octodec-2-enoyl-ACP  (cytosol)
   Genes: peg.51

287. trans-Octodec-2-enoyl-ACP:NAD+ oxidoreductase (A-specific), EC 1.3.1.0
   NADH + H+ + trans-Octodec-2-enoyl-ACP -> NAD + Octodecanoyl-ACP  (cytosol)
   Genes: peg.1587

288. iron (II) transport via ABC system
   H2O [cytosol] + ATP [cytosol] + Fe2+ [extracellular] -> ADP [cytosol] + Phosphate [cytosol] + H+ [cytosol] + Fe2+ [cytosol]
   Genes: peg.1448

289. CDP-diacylglycerol synthetase (n-C12:0), EC 2.7.7.41
   CTP + 1,2-didodecanoyl-sn-glycerol 3-phosphate <-> PPi + CDP-1,2-didodecanoylglycerol  (cytosol)
   Genes: peg.344

290. Dipeptide transport via ABC system (gly-met), EC 3.6.3.23, 3.A.1.5.-
   H2O [cytosol] + ATP [cytosol] + Gly-Met [extracellular] -> ADP [cytosol] + Phosphate [cytosol] + H+ [cytosol] + Gly-Met [cytosol]
   Genes: peg.1820

291. Decanoyl-[acyl-carrier protein]:malonyl-[acyl-carrier-protein], EC 2.3.1.41
   H+ + Decanoyl-ACP + Malonyl-acyl-carrierprotein- -> CO2 + 3-oxododecanoyl-acp + ACP  (cytosol)
   Genes: peg.1311

292. Gly-Try ABC transporters, EC 3.A.1.5.-
   H2O [cytosol] + ATP [cytosol] + Gly-Tyr [extracellular] -> ADP [cytosol] + Phosphate [cytosol] + Gly-Tyr [cytosol]
   Genes: peg.1820